Metabolic pathways - Martes martes (European pine marten) (part 1 of 6)
KEGG pathway mmaq01100
Organism: Martes martes (European pine marten)
Genes are placed on KEGG's reference pathway by orthology. The organism may not use every step.
Only part of this genome's gene assignments is listed here.
Class: Pathway map

Fatty acid biosynthesis, elongation (module M00083, complete in this genome):
(1) Acetyl-[acyl-carrier protein] + Malonyl-[acyl-carrier protein] <=> Acetoacetyl-[acp]. Acetyl-[acyl-carrier protein] + Malonyl-[acyl-carrier protein] <=> Acetoacetyl-[acp] + CO2 + Acyl-carrier protein (R04355, EC 2.3.1.179, 2.3.1.85). Catalysed by fatty acid synthase, animal type: FASN (308356473); 3-oxoacyl-[acyl-carrier-protein] synthase II: OXSM (308356182).
(2) Acetoacetyl-[acp] <=> (3R)-3-Hydroxybutanoyl-[acyl-carrier protein]. (3R)-3-Hydroxybutanoyl-[acyl-carrier protein] + NADP+ <=> Acetoacetyl-[acp] + NADPH + H+ (R04533, EC 2.3.1.85). Catalysed by fatty acid synthase, animal type: FASN.
(3) (3R)-3-Hydroxybutanoyl-[acyl-carrier protein] <=> But-2-enoyl-[acyl-carrier protein]. (3R)-3-Hydroxybutanoyl-[acyl-carrier protein] <=> But-2-enoyl-[acyl-carrier protein] + H2O (R04428, EC 2.3.1.85). Catalysed by fatty acid synthase, animal type: FASN.
(4) But-2-enoyl-[acyl-carrier protein] <=> Butyryl-[acp]. Butyryl-[acp] + NADP+ <=> But-2-enoyl-[acyl-carrier protein] + NADPH + H+ (R04430, EC 2.3.1.85, 1.3.1.-). Catalysed by fatty acid synthase, animal type: FASN; mitochondrial enoyl-[acyl-carrier protein] reductase / trans-2-enoyl-CoA reductase: MECR (308341277).
(5) Butyryl-[acp] + Malonyl-[acyl-carrier protein] <=> 3-Oxohexanoyl-[acp]. Butyryl-[acp] + Malonyl-[acyl-carrier protein] <=> 3-Oxohexanoyl-[acp] + CO2 + Acyl-carrier protein (R04952, EC 2.3.1.179, 2.3.1.85). Catalysed by fatty acid synthase, animal type: FASN; 3-oxoacyl-[acyl-carrier-protein] synthase II: OXSM.
(6) 3-Oxohexanoyl-[acp] <=> (3R)-3-Hydroxyhexanoyl-[acyl-carrier protein]. (3R)-3-Hydroxyhexanoyl-[acyl-carrier protein] + NADP+ <=> 3-Oxohexanoyl-[acp] + NADPH + H+ (R04953, EC 2.3.1.85). Catalysed by fatty acid synthase, animal type: FASN.
(7) (3R)-3-Hydroxyhexanoyl-[acyl-carrier protein] <=> trans-Hex-2-enoyl-[acp]. (3R)-3-Hydroxyhexanoyl-[acyl-carrier protein] <=> trans-Hex-2-enoyl-[acp] + H2O (R04954, EC 2.3.1.85). Catalysed by fatty acid synthase, animal type: FASN.
(8) trans-Hex-2-enoyl-[acp] <=> Hexanoyl-[acp]. Hexanoyl-[acp] + NADP+ <=> trans-Hex-2-enoyl-[acp] + NADPH + H+ (R04956, EC 2.3.1.85, 1.3.1.-). Catalysed by fatty acid synthase, animal type: FASN; mitochondrial enoyl-[acyl-carrier protein] reductase / trans-2-enoyl-CoA reductase: MECR.
(9) Hexanoyl-[acp] + Malonyl-[acyl-carrier protein] <=> 3-Oxooctanoyl-[acp]. Hexanoyl-[acp] + Malonyl-[acyl-carrier protein] <=> 3-Oxooctanoyl-[acp] + CO2 + Acyl-carrier protein (R04957, EC 2.3.1.179, 2.3.1.85). Catalysed by fatty acid synthase, animal type: FASN; 3-oxoacyl-[acyl-carrier-protein] synthase II: OXSM.
(10) 3-Oxooctanoyl-[acp] <=> (3R)-3-Hydroxyoctanoyl-[acyl-carrier protein]. (3R)-3-Hydroxyoctanoyl-[acyl-carrier protein] + NADP+ <=> 3-Oxooctanoyl-[acp] + NADPH + H+ (R04536, EC 2.3.1.85). Catalysed by fatty acid synthase, animal type: FASN.
(11) (3R)-3-Hydroxyoctanoyl-[acyl-carrier protein] <=> trans-Oct-2-enoyl-[acp]. (3R)-3-Hydroxyoctanoyl-[acyl-carrier protein] <=> trans-Oct-2-enoyl-[acp] + H2O (R04537, EC 2.3.1.85). Catalysed by fatty acid synthase, animal type: FASN.
(12) trans-Oct-2-enoyl-[acp] <=> Octanoyl-[acp]. Octanoyl-[acp] + NADP+ <=> trans-Oct-2-enoyl-[acp] + NADPH + H+ (R04959, EC 2.3.1.85, 1.3.1.-). Catalysed by fatty acid synthase, animal type: FASN; mitochondrial enoyl-[acyl-carrier protein] reductase / trans-2-enoyl-CoA reductase: MECR.
(13) Octanoyl-[acp] + Malonyl-[acyl-carrier protein] <=> 3-Oxodecanoyl-[acp]. Octanoyl-[acp] + Malonyl-[acyl-carrier protein] <=> 3-Oxodecanoyl-[acp] + CO2 + Acyl-carrier protein (R04960, EC 2.3.1.179, 2.3.1.85). Catalysed by fatty acid synthase, animal type: FASN; 3-oxoacyl-[acyl-carrier-protein] synthase II: OXSM.
(14) 3-Oxodecanoyl-[acp] <=> (3R)-3-Hydroxydecanoyl-[acyl-carrier protein]. (3R)-3-Hydroxydecanoyl-[acyl-carrier protein] + NADP+ <=> 3-Oxodecanoyl-[acp] + NADPH (R04534, EC 2.3.1.85). Catalysed by fatty acid synthase, animal type: FASN.
(15) (3R)-3-Hydroxydecanoyl-[acyl-carrier protein] <=> trans-Dec-2-enoyl-[acp]. (3R)-3-Hydroxydecanoyl-[acyl-carrier protein] <=> trans-Dec-2-enoyl-[acp] + H2O (R04535, EC 2.3.1.85). Catalysed by fatty acid synthase, animal type: FASN.
(16) trans-Dec-2-enoyl-[acp] <=> Decanoyl-[acp]. Decanoyl-[acp] + NADP+ <=> trans-Dec-2-enoyl-[acp] + NADPH + H+ (R04962, EC 2.3.1.85, 1.3.1.-). Catalysed by fatty acid synthase, animal type: FASN; mitochondrial enoyl-[acyl-carrier protein] reductase / trans-2-enoyl-CoA reductase: MECR.
(17) Decanoyl-[acp] + Malonyl-[acyl-carrier protein] <=> 3-Oxododecanoyl-[acp]. Decanoyl-[acp] + Malonyl-[acyl-carrier protein] <=> 3-Oxododecanoyl-[acp] + CO2 + Acyl-carrier protein (R04963, EC 2.3.1.179, 2.3.1.85). Catalysed by fatty acid synthase, animal type: FASN; 3-oxoacyl-[acyl-carrier-protein] synthase II: OXSM.
(18) 3-Oxododecanoyl-[acp] <=> (3R)-3-Hydroxydodecanoyl-[acyl-carrier protein]. (3R)-3-Hydroxydodecanoyl-[acyl-carrier protein] + NADP+ <=> 3-Oxododecanoyl-[acp] + NADPH + H+ (R04964, EC 2.3.1.85). Catalysed by fatty acid synthase, animal type: FASN.
(19) (3R)-3-Hydroxydodecanoyl-[acyl-carrier protein] <=> trans-Dodec-2-enoyl-[acp]. (3R)-3-Hydroxydodecanoyl-[acyl-carrier protein] <=> trans-Dodec-2-enoyl-[acp] + H2O (R04965, EC 2.3.1.85). Catalysed by fatty acid synthase, animal type: FASN.
(20) trans-Dodec-2-enoyl-[acp] <=> Dodecanoyl-[acyl-carrier protein]. Dodecanoyl-[acyl-carrier protein] + NADP+ <=> trans-Dodec-2-enoyl-[acp] + NADPH + H+ (R04725, EC 2.3.1.85, 1.3.1.-). Catalysed by fatty acid synthase, animal type: FASN; mitochondrial enoyl-[acyl-carrier protein] reductase / trans-2-enoyl-CoA reductase: MECR.
(21) Dodecanoyl-[acyl-carrier protein] + Malonyl-[acyl-carrier protein] <=> 3-Oxotetradecanoyl-[acp]. Dodecanoyl-[acyl-carrier protein] + Malonyl-[acyl-carrier protein] <=> 3-Oxotetradecanoyl-[acp] + CO2 + Acyl-carrier protein (R04726, EC 2.3.1.179, 2.3.1.85). Catalysed by fatty acid synthase, animal type: FASN; 3-oxoacyl-[acyl-carrier-protein] synthase II: OXSM.
(22) 3-Oxotetradecanoyl-[acp] <=> (3R)-3-Hydroxytetradecanoyl-[acyl-carrier protein]. (3R)-3-Hydroxytetradecanoyl-[acyl-carrier protein] + NADP+ <=> 3-Oxotetradecanoyl-[acp] + NADPH + H+ (R04566, EC 2.3.1.85). Catalysed by fatty acid synthase, animal type: FASN.
(23) (3R)-3-Hydroxytetradecanoyl-[acyl-carrier protein] <=> trans-Tetradec-2-enoyl-[acp]. (3R)-3-Hydroxytetradecanoyl-[acyl-carrier protein] <=> trans-Tetradec-2-enoyl-[acp] + H2O (R04568, EC 2.3.1.85). Catalysed by fatty acid synthase, animal type: FASN.
(24) trans-Tetradec-2-enoyl-[acp] <=> Tetradecanoyl-[acp]. Tetradecanoyl-[acp] + NADP+ <=> trans-Tetradec-2-enoyl-[acp] + NADPH + H+ (R04967, EC 2.3.1.85, 1.3.1.-). Catalysed by fatty acid synthase, animal type: FASN; mitochondrial enoyl-[acyl-carrier protein] reductase / trans-2-enoyl-CoA reductase: MECR.
(25) Tetradecanoyl-[acp] + Malonyl-[acyl-carrier protein] <=> 3-Oxohexadecanoyl-[acp]. Tetradecanoyl-[acp] + Malonyl-[acyl-carrier protein] <=> 3-Oxohexadecanoyl-[acp] + CO2 + Acyl-carrier protein (R04968, EC 2.3.1.179, 2.3.1.85). Catalysed by fatty acid synthase, animal type: FASN; 3-oxoacyl-[acyl-carrier-protein] synthase II: OXSM.
(26) 3-Oxohexadecanoyl-[acp] <=> (3R)-3-Hydroxypalmitoyl-[acyl-carrier protein]. (3R)-3-Hydroxypalmitoyl-[acyl-carrier protein] + NADP+ <=> 3-Oxohexadecanoyl-[acp] + NADPH + H+ (R04543, EC 2.3.1.85). Catalysed by fatty acid synthase, animal type: FASN.
(27) (3R)-3-Hydroxypalmitoyl-[acyl-carrier protein] <=> trans-Hexadec-2-enoyl-[acp]. (3R)-3-Hydroxypalmitoyl-[acyl-carrier protein] <=> trans-Hexadec-2-enoyl-[acp] + H2O (R04544, EC 2.3.1.85). Catalysed by fatty acid synthase, animal type: FASN.
(28) trans-Hexadec-2-enoyl-[acp] <=> Hexadecanoyl-[acp]. Hexadecanoyl-[acp] + NADP+ <=> trans-Hexadec-2-enoyl-[acp] + NADPH + H+ (R04970, EC 2.3.1.85, 1.3.1.-). Catalysed by fatty acid synthase, animal type: FASN; mitochondrial enoyl-[acyl-carrier protein] reductase / trans-2-enoyl-CoA reductase: MECR.

beta-Oxidation (module M00087, complete in this genome):
(1) Palmitoyl-CoA <=> trans-Hexadec-2-enoyl-CoA. Palmitoyl-CoA + FAD <=> trans-Hexadec-2-enoyl-CoA + FADH2 (R01279, EC 1.3.3.6, 1.3.8.7). Catalysed by acyl-CoA oxidase: ACOX3 (308338200), ACOX1 (308356414); acyl-CoA dehydrogenase: ACADM (308341875).
(2) trans-Hexadec-2-enoyl-CoA <=> (S)-3-Hydroxyhexadecanoyl-CoA. (S)-3-Hydroxyhexadecanoyl-CoA <=> trans-Hexadec-2-enoyl-CoA + H2O (R04738, EC 4.2.1.17). Catalysed by enoyl-CoA hydratase: ECHS1 (308354691); enoyl-CoA hydratase / 3-hydroxyacyl-CoA dehydrogenase / 3,2-trans-enoyl-CoA isomerase: EHHADH (308341287); enoyl-CoA hydratase / long-chain 3-hydroxyacyl-CoA dehydrogenase: HADHA (308349026).
(3) (S)-3-Hydroxyhexadecanoyl-CoA <=> 3-Oxopalmitoyl-CoA. (S)-3-Hydroxyhexadecanoyl-CoA + NAD+ <=> 3-Oxopalmitoyl-CoA + NADH + H+ (R04737, EC 1.1.1.211, 1.1.1.35). Catalysed by enoyl-CoA hydratase / 3-hydroxyacyl-CoA dehydrogenase / 3,2-trans-enoyl-CoA isomerase: EHHADH; enoyl-CoA hydratase / long-chain 3-hydroxyacyl-CoA dehydrogenase: HADHA.
(4) 3-Oxopalmitoyl-CoA <=> Tetradecanoyl-CoA + Acetyl-CoA. Tetradecanoyl-CoA + Acetyl-CoA <=> CoA + 3-Oxopalmitoyl-CoA (R03991, EC 2.3.1.16). Catalysed by acetyl-CoA acyltransferase 2: ACAA2 (308354660).
(5) Tetradecanoyl-CoA <=> trans-Tetradec-2-enoyl-CoA. Tetradecanoyl-CoA + FAD <=> trans-Tetradec-2-enoyl-CoA + FADH2 (R03990, EC 1.3.3.6, 1.3.8.7). Catalysed by acyl-CoA oxidase: ACOX3, ACOX1; acyl-CoA dehydrogenase: ACADM.
(6) trans-Tetradec-2-enoyl-CoA <=> (S)-3-Hydroxytetradecanoyl-CoA. (S)-3-Hydroxytetradecanoyl-CoA <=> trans-Tetradec-2-enoyl-CoA + H2O (R04740, EC 4.2.1.17). Catalysed by enoyl-CoA hydratase: ECHS1; enoyl-CoA hydratase / 3-hydroxyacyl-CoA dehydrogenase / 3,2-trans-enoyl-CoA isomerase: EHHADH; enoyl-CoA hydratase / long-chain 3-hydroxyacyl-CoA dehydrogenase: HADHA.
(7) (S)-3-Hydroxytetradecanoyl-CoA <=> 3-Oxotetradecanoyl-CoA. (S)-3-Hydroxytetradecanoyl-CoA + NAD+ <=> 3-Oxotetradecanoyl-CoA + NADH (R04739, EC 1.1.1.211, 1.1.1.35). Catalysed by enoyl-CoA hydratase / 3-hydroxyacyl-CoA dehydrogenase / 3,2-trans-enoyl-CoA isomerase: EHHADH; enoyl-CoA hydratase / long-chain 3-hydroxyacyl-CoA dehydrogenase: HADHA.
(8) 3-Oxotetradecanoyl-CoA <=> Lauroyl-CoA + Acetyl-CoA. Lauroyl-CoA + Acetyl-CoA <=> CoA + 3-Oxotetradecanoyl-CoA (R03858, EC 2.3.1.16). Catalysed by acetyl-CoA acyltransferase 2: ACAA2.
(9) Lauroyl-CoA <=> 2-trans-Dodecenoyl-CoA. Lauroyl-CoA + FAD <=> 2-trans-Dodecenoyl-CoA + FADH2 (R03857, EC 1.3.3.6, 1.3.8.7). Catalysed by acyl-CoA oxidase: ACOX3, ACOX1; acyl-CoA dehydrogenase: ACADM.
(10) 2-trans-Dodecenoyl-CoA <=> (S)-3-Hydroxydodecanoyl-CoA. (S)-3-Hydroxydodecanoyl-CoA <=> 2-trans-Dodecenoyl-CoA + H2O (R04170, EC 4.2.1.17). Catalysed by enoyl-CoA hydratase: ECHS1; enoyl-CoA hydratase / 3-hydroxyacyl-CoA dehydrogenase / 3,2-trans-enoyl-CoA isomerase: EHHADH; enoyl-CoA hydratase / long-chain 3-hydroxyacyl-CoA dehydrogenase: HADHA.
(11) (S)-3-Hydroxydodecanoyl-CoA <=> 3-Oxododecanoyl-CoA. (S)-3-Hydroxydodecanoyl-CoA + NAD+ <=> 3-Oxododecanoyl-CoA + NADH + H+ (R04741, EC 1.1.1.211, 1.1.1.35). Catalysed by enoyl-CoA hydratase / 3-hydroxyacyl-CoA dehydrogenase / 3,2-trans-enoyl-CoA isomerase: EHHADH; enoyl-CoA hydratase / long-chain 3-hydroxyacyl-CoA dehydrogenase: HADHA.
(12) 3-Oxododecanoyl-CoA <=> Decanoyl-CoA + Acetyl-CoA. Decanoyl-CoA + Acetyl-CoA <=> CoA + 3-Oxododecanoyl-CoA (R04742, EC 2.3.1.16). Catalysed by acetyl-CoA acyltransferase 2: ACAA2.
(13) Decanoyl-CoA <=> trans-Dec-2-enoyl-CoA. Decanoyl-CoA + FAD <=> trans-Dec-2-enoyl-CoA + FADH2 (R04754, EC 1.3.3.6, 1.3.8.7). Catalysed by acyl-CoA oxidase: ACOX3, ACOX1; acyl-CoA dehydrogenase: ACADM.
(14) trans-Dec-2-enoyl-CoA <=> (S)-Hydroxydecanoyl-CoA. (S)-Hydroxydecanoyl-CoA <=> trans-Dec-2-enoyl-CoA + H2O (R04744, EC 4.2.1.17). Catalysed by enoyl-CoA hydratase: ECHS1; enoyl-CoA hydratase / 3-hydroxyacyl-CoA dehydrogenase / 3,2-trans-enoyl-CoA isomerase: EHHADH; enoyl-CoA hydratase / long-chain 3-hydroxyacyl-CoA dehydrogenase: HADHA.
(15) (S)-Hydroxydecanoyl-CoA <=> 3-Oxodecanoyl-CoA. (S)-Hydroxydecanoyl-CoA + NAD+ <=> 3-Oxodecanoyl-CoA + NADH + H+ (R04743, EC 1.1.1.211, 1.1.1.35). Catalysed by enoyl-CoA hydratase / 3-hydroxyacyl-CoA dehydrogenase / 3,2-trans-enoyl-CoA isomerase: EHHADH; enoyl-CoA hydratase / long-chain 3-hydroxyacyl-CoA dehydrogenase: HADHA.
(16) 3-Oxodecanoyl-CoA <=> Octanoyl-CoA + Acetyl-CoA. Octanoyl-CoA + Acetyl-CoA <=> CoA + 3-Oxodecanoyl-CoA (R03778, EC 2.3.1.16). Catalysed by acetyl-CoA acyltransferase 2: ACAA2.
(17) Octanoyl-CoA <=> trans-Oct-2-enoyl-CoA. Octanoyl-CoA + FAD <=> trans-Oct-2-enoyl-CoA + FADH2 (R03777, EC 1.3.3.6, 1.3.8.7). Catalysed by acyl-CoA oxidase: ACOX3, ACOX1; acyl-CoA dehydrogenase: ACADM.
(18) trans-Oct-2-enoyl-CoA <=> (S)-3-Hydroxyoctanoyl-CoA. (S)-3-Hydroxyoctanoyl-CoA <=> trans-Oct-2-enoyl-CoA + H2O (R04746, EC 4.2.1.17). Catalysed by enoyl-CoA hydratase: ECHS1; enoyl-CoA hydratase / 3-hydroxyacyl-CoA dehydrogenase / 3,2-trans-enoyl-CoA isomerase: EHHADH; enoyl-CoA hydratase / long-chain 3-hydroxyacyl-CoA dehydrogenase: HADHA.
(19) (S)-3-Hydroxyoctanoyl-CoA <=> 3-Oxooctanoyl-CoA. (S)-3-Hydroxyoctanoyl-CoA + NAD+ <=> 3-Oxooctanoyl-CoA + NADH + H+ (R04745, EC 1.1.1.211, 1.1.1.35). Catalysed by enoyl-CoA hydratase / 3-hydroxyacyl-CoA dehydrogenase / 3,2-trans-enoyl-CoA isomerase: EHHADH; enoyl-CoA hydratase / long-chain 3-hydroxyacyl-CoA dehydrogenase: HADHA.
(20) 3-Oxooctanoyl-CoA <=> Hexanoyl-CoA + Acetyl-CoA. Hexanoyl-CoA + Acetyl-CoA <=> CoA + 3-Oxooctanoyl-CoA (R04747, EC 2.3.1.16). Catalysed by acetyl-CoA acyltransferase 2: ACAA2.
(21) Hexanoyl-CoA <=> trans-Hex-2-enoyl-CoA. Hexanoyl-CoA + FAD <=> trans-Hex-2-enoyl-CoA + FADH2 (R04751, EC 1.3.3.6, 1.3.8.7). Catalysed by acyl-CoA oxidase: ACOX3, ACOX1; acyl-CoA dehydrogenase: ACADM.
(22) trans-Hex-2-enoyl-CoA <=> (S)-Hydroxyhexanoyl-CoA. (S)-Hydroxyhexanoyl-CoA <=> trans-Hex-2-enoyl-CoA + H2O (R04749, EC 4.2.1.17). Catalysed by enoyl-CoA hydratase: ECHS1; enoyl-CoA hydratase / 3-hydroxyacyl-CoA dehydrogenase / 3,2-trans-enoyl-CoA isomerase: EHHADH; enoyl-CoA hydratase / long-chain 3-hydroxyacyl-CoA dehydrogenase: HADHA.
(23) (S)-Hydroxyhexanoyl-CoA <=> 3-Oxohexanoyl-CoA. (S)-Hydroxyhexanoyl-CoA + NAD+ <=> 3-Oxohexanoyl-CoA + NADH + H+ (R04748, EC 1.1.1.211, 1.1.1.35). Catalysed by enoyl-CoA hydratase / 3-hydroxyacyl-CoA dehydrogenase / 3,2-trans-enoyl-CoA isomerase: EHHADH; enoyl-CoA hydratase / long-chain 3-hydroxyacyl-CoA dehydrogenase: HADHA.
(24) 3-Oxohexanoyl-CoA <=> Butanoyl-CoA + Acetyl-CoA. Acetyl-CoA + Butanoyl-CoA <=> CoA + 3-Oxohexanoyl-CoA (R01177, EC 2.3.1.16). Catalysed by acetyl-CoA acyltransferase 2: ACAA2.
(25) Butanoyl-CoA <=> Crotonoyl-CoA. Butanoyl-CoA + FAD <=> FADH2 + Crotonoyl-CoA (R01175, EC 1.3.3.6, 1.3.8.7). Catalysed by acyl-CoA oxidase: ACOX3, ACOX1; acyl-CoA dehydrogenase: ACADM.
(26) Crotonoyl-CoA <=> (S)-3-Hydroxybutanoyl-CoA. (S)-3-Hydroxybutanoyl-CoA <=> Crotonoyl-CoA + H2O (R03026, EC 4.2.1.17). Catalysed by enoyl-CoA hydratase: ECHS1; enoyl-CoA hydratase / 3-hydroxyacyl-CoA dehydrogenase / 3,2-trans-enoyl-CoA isomerase: EHHADH; enoyl-CoA hydratase / long-chain 3-hydroxyacyl-CoA dehydrogenase: HADHA.
(27) (S)-3-Hydroxybutanoyl-CoA <=> Acetoacetyl-CoA. (S)-3-Hydroxybutanoyl-CoA + NAD+ <=> Acetoacetyl-CoA + NADH + H+ (R01975, EC 1.1.1.35). Catalysed by enoyl-CoA hydratase / 3-hydroxyacyl-CoA dehydrogenase / 3,2-trans-enoyl-CoA isomerase: EHHADH.
(28) Acetoacetyl-CoA <=> Acetyl-CoA. 2 Acetyl-CoA <=> CoA + Acetoacetyl-CoA (R00238, EC 2.3.1.16). Catalysed by acetyl-CoA acyltransferase 2: ACAA2.

Fatty acid elongation in mitochondria (module M00085, complete in this genome):
(1) Acyl-CoA + Acetyl-CoA => 3-Oxoacyl-CoA. Acyl-CoA + Acetyl-CoA <=> CoA + 3-Oxoacyl-CoA (R00391, EC 2.3.1.16). Catalysed by acetyl-CoA acyltransferase 2: ACAA2.
(2) 3-Oxoacyl-CoA => (3S)-3-Hydroxyacyl-CoA. (3S)-3-Hydroxyacyl-CoA + NAD+ <=> 3-Oxoacyl-CoA + NADH + H+ (R01778, EC 1.1.1.211). Catalysed by enoyl-CoA hydratase / long-chain 3-hydroxyacyl-CoA dehydrogenase: HADHA.
(3) (3S)-3-Hydroxyacyl-CoA => trans-2,3-Dehydroacyl-CoA. (3S)-3-Hydroxyacyl-CoA <=> trans-2,3-Dehydroacyl-CoA + H2O (R02685, EC 4.2.1.17). Catalysed by enoyl-CoA hydratase: ECHS1; enoyl-CoA hydratase / long-chain 3-hydroxyacyl-CoA dehydrogenase: HADHA.
(4) trans-2,3-Dehydroacyl-CoA => Acyl-CoA. Acyl-CoA + NADP+ <=> trans-2,3-Dehydroacyl-CoA + NADPH + H+ (R07162, EC 1.3.1.38). Catalysed by mitochondrial enoyl-[acyl-carrier protein] reductase / trans-2-enoyl-CoA reductase: MECR.
(5) From the substrate of step 1: Butanoyl-CoA + Acetyl-CoA <=> 3-Oxohexanoyl-CoA. Reaction R01177 (ACAA2), as in step 24 of module M00087.
(6) 3-Oxohexanoyl-CoA <=> (S)-Hydroxyhexanoyl-CoA. Reaction R04748 (EHHADH, HADHA), as in step 23 of module M00087.
(7) (S)-Hydroxyhexanoyl-CoA <=> trans-Hex-2-enoyl-CoA. Reaction R04749 (ECHS1, EHHADH, HADHA), as in step 22 of module M00087.
(8) trans-Hex-2-enoyl-CoA <=> Hexanoyl-CoA. trans-Hex-2-enoyl-CoA + NADPH + H+ <=> Hexanoyl-CoA + NADP+ (R06985, EC 1.3.1.38). Catalysed by mitochondrial enoyl-[acyl-carrier protein] reductase / trans-2-enoyl-CoA reductase: MECR.
(9) Hexanoyl-CoA + Acetyl-CoA <=> 3-Oxooctanoyl-CoA. Reaction R04747 (ACAA2), as in step 20 of module M00087.
(10) 3-Oxooctanoyl-CoA <=> (S)-3-Hydroxyoctanoyl-CoA. Reaction R04745 (EHHADH, HADHA), as in step 19 of module M00087.
(11) (S)-3-Hydroxyoctanoyl-CoA <=> trans-Oct-2-enoyl-CoA. Reaction R04746 (ECHS1, EHHADH, HADHA), as in step 18 of module M00087.
(12) trans-Oct-2-enoyl-CoA <=> Octanoyl-CoA. Octanoyl-CoA + NADP+ <=> trans-Oct-2-enoyl-CoA + NADPH + H+ (R03776, EC 1.3.1.38). Catalysed by mitochondrial enoyl-[acyl-carrier protein] reductase / trans-2-enoyl-CoA reductase: MECR.
(13) Octanoyl-CoA + Acetyl-CoA <=> 3-Oxodecanoyl-CoA. Reaction R03778 (ACAA2), as in step 16 of module M00087.
(14) 3-Oxodecanoyl-CoA <=> (S)-Hydroxydecanoyl-CoA. Reaction R04743 (EHHADH, HADHA), as in step 15 of module M00087.
(15) (S)-Hydroxydecanoyl-CoA <=> trans-Dec-2-enoyl-CoA. Reaction R04744 (ECHS1, EHHADH, HADHA), as in step 14 of module M00087.
(16) trans-Dec-2-enoyl-CoA <=> Decanoyl-CoA. Decanoyl-CoA + NADP+ <=> trans-Dec-2-enoyl-CoA + NADPH + H+ (R04753, EC 1.3.1.38). Catalysed by mitochondrial enoyl-[acyl-carrier protein] reductase / trans-2-enoyl-CoA reductase: MECR.
(17) Decanoyl-CoA + Acetyl-CoA <=> 3-Oxododecanoyl-CoA. Reaction R04742 (ACAA2), as in step 12 of module M00087.
(18) 3-Oxododecanoyl-CoA <=> (S)-3-Hydroxydodecanoyl-CoA. Reaction R04741 (EHHADH, HADHA), as in step 11 of module M00087.
(19) (S)-3-Hydroxydodecanoyl-CoA <=> 2-trans-Dodecenoyl-CoA. Reaction R04170 (ECHS1, EHHADH, HADHA), as in step 10 of module M00087.
(20) 2-trans-Dodecenoyl-CoA <=> Lauroyl-CoA. Lauroyl-CoA + NADP+ <=> 2-trans-Dodecenoyl-CoA + NADPH + H+ (R03856, EC 1.3.1.38). Catalysed by mitochondrial enoyl-[acyl-carrier protein] reductase / trans-2-enoyl-CoA reductase: MECR.
(21) Lauroyl-CoA + Acetyl-CoA <=> 3-Oxotetradecanoyl-CoA. Reaction R03858 (ACAA2), as in step 8 of module M00087.
(22) 3-Oxotetradecanoyl-CoA <=> (S)-3-Hydroxytetradecanoyl-CoA. Reaction R04739 (EHHADH, HADHA), as in step 7 of module M00087.
(23) (S)-3-Hydroxytetradecanoyl-CoA <=> trans-Tetradec-2-enoyl-CoA. Reaction R04740 (ECHS1, EHHADH, HADHA), as in step 6 of module M00087.
(24) trans-Tetradec-2-enoyl-CoA <=> Tetradecanoyl-CoA. Tetradecanoyl-CoA + NADP+ <=> trans-Tetradec-2-enoyl-CoA + NADPH + H+ (R03989, EC 1.3.1.38). Catalysed by mitochondrial enoyl-[acyl-carrier protein] reductase / trans-2-enoyl-CoA reductase: MECR.
(25) Tetradecanoyl-CoA + Acetyl-CoA <=> 3-Oxopalmitoyl-CoA. Reaction R03991 (ACAA2), as in step 4 of module M00087.
(26) 3-Oxopalmitoyl-CoA <=> (S)-3-Hydroxyhexadecanoyl-CoA. Reaction R04737 (EHHADH, HADHA), as in step 3 of module M00087.
(27) (S)-3-Hydroxyhexadecanoyl-CoA <=> trans-Hexadec-2-enoyl-CoA. Reaction R04738 (ECHS1, EHHADH, HADHA), as in step 2 of module M00087.
(28) trans-Hexadec-2-enoyl-CoA <=> Palmitoyl-CoA. Palmitoyl-CoA + NADP+ <=> trans-Hexadec-2-enoyl-CoA + NADPH + H+ (R01278, EC 1.3.1.38). Catalysed by mitochondrial enoyl-[acyl-carrier protein] reductase / trans-2-enoyl-CoA reductase: MECR.

Inositol phosphate metabolism, PI=> PIP2 => Ins(1,4,5)P3 => Ins(1,3,4,5)P4 (module M00130, complete in this genome):
(1) 1-Phosphatidyl-D-myo-inositol <=> 1-Phosphatidyl-1D-myo-inositol 4-phosphate. ATP + 1-Phosphatidyl-D-myo-inositol <=> ADP + 1-Phosphatidyl-1D-myo-inositol 4-phosphate (R03361, EC 2.7.1.67). Catalysed by phosphatidylinositol 4-kinase B: PI4KB (308341138).
(2) 1-Phosphatidyl-1D-myo-inositol 4-phosphate <=> 1-Phosphatidyl-D-myo-inositol 4,5-bisphosphate. ATP + 1-Phosphatidyl-1D-myo-inositol 4-phosphate <=> ADP + 1-Phosphatidyl-D-myo-inositol 4,5-bisphosphate (R03469, EC 2.7.1.68). Catalysed by 1-phosphatidylinositol-4-phosphate 5-kinase: PIP5K1A (308341202), PIP5K1C (308345547), PIP5K1B (308353022).
(3) 1-Phosphatidyl-D-myo-inositol 4,5-bisphosphate <=> D-myo-Inositol 1,4,5-trisphosphate. 1-Phosphatidyl-D-myo-inositol 4,5-bisphosphate + H2O <=> D-myo-Inositol 1,4,5-trisphosphate + 1,2-Diacyl-sn-glycerol (R03435, EC 3.1.4.11). Catalysed by phosphatidylinositol phospholipase C, gamma-1: PLCG1 (308348669); phosphatidylinositol phospholipase C, delta: PLCD4 (308340309), PLCD1 (308356042), PLCD3 (308357566); phosphatidylinositol phospholipase C, beta: PLCB2 (308346466), PLCB1 (308348961), PLCB4 (308348962), PLCB3 (308351492); phosphatidylinositol phospholipase C, gamma-2: PLCG2 (308358890); phosphatidylinositol phospholipase C, eta: PLCH2 (308341760), PLCH1 (308354211).
(4) D-myo-Inositol 1,4,5-trisphosphate <=> 1D-myo-Inositol 1,3,4,5-tetrakisphosphate. ATP + D-myo-Inositol 1,4,5-trisphosphate <=> ADP + 1D-myo-Inositol 1,3,4,5-tetrakisphosphate (R03433, EC 2.7.1.127). Catalysed by 1D-myo-inositol-triphosphate 3-kinase: ITPKA (308346344), ITPKB (308355878), ITPKC (308357841).

C10-C20 isoprenoid biosynthesis, non-plant eukaryotes (module M00367, complete in this genome):
(1) Dimethylallyl diphosphate + Isopentenyl diphosphate <=> Geranyl diphosphate. Dimethylallyl diphosphate + Isopentenyl diphosphate <=> Diphosphate + Geranyl diphosphate (R01658, EC 2.5.1.1). Catalysed by farnesyl diphosphate synthase: FDPS (308356332); geranylgeranyl diphosphate synthase, type III: GGPS1 (308355153).
(2) Geranyl diphosphate + Isopentenyl diphosphate <=> trans,trans-Farnesyl diphosphate. Geranyl diphosphate + Isopentenyl diphosphate <=> Diphosphate + trans,trans-Farnesyl diphosphate (R02003, EC 2.5.1.10). Catalysed by farnesyl diphosphate synthase: FDPS; geranylgeranyl diphosphate synthase, type III: GGPS1.
(3) trans,trans-Farnesyl diphosphate + Isopentenyl diphosphate <=> Geranylgeranyl diphosphate. trans,trans-Farnesyl diphosphate + Isopentenyl diphosphate <=> Diphosphate + Geranylgeranyl diphosphate (R02061, EC 2.5.1.29). Catalysed by geranylgeranyl diphosphate synthase, type III: GGPS1.

Creatine pathway (module M00047, complete in this genome):
(1) L-Arginine <=> Guanidinoacetate. L-Arginine + Glycine <=> L-Ornithine + Guanidinoacetate (R00565, EC 2.1.4.1). Catalysed by glycine amidinotransferase: GATM (308346231).
(2) Guanidinoacetate <=> Creatine. S-Adenosyl-L-methionine + Guanidinoacetate <=> S-Adenosyl-L-homocysteine + Creatine (R01883, EC 2.1.1.2). Catalysed by guanidinoacetate N-methyltransferase: GAMT (308351489).
(3) Creatine <=> Phosphocreatine. ATP + Creatine <=> ADP + Phosphocreatine (R01881, EC 2.7.3.2). Catalysed by creatine kinase: CKMT2 (308343596), CKB (308345896), LOC308346375 (308346375).
(4) Phosphocreatine <=> Creatinine. Phosphocreatine <=> Creatinine + Orthophosphate (R07420). Non-enzymatic.

Acylglycerol degradation (module M00098, complete in this genome):
(1) Triacylglycerol <=> 1,2-Diacyl-sn-glycerol. Triacylglycerol + H2O <=> 1,2-Diacyl-sn-glycerol + Fatty acid (R02250, EC 3.1.1.3). Catalysed by bile salt-stimulated lipase: CEL (308353726); pancreatic triacylglycerol lipase: LOC308355413 (308355413); pancreatic lipase-related protein 1: PNLIPRP1 (308355412); pancreatic lipase-related protein 2: LOC308355465 (308355465); patatin-like phospholipase domain-containing protein 2: PNPLA2 (308349967); endothelial lipase: LIPG (308353863).
(2) 1,2-Diacyl-sn-glycerol <=> 1-Acylglycerol. 1,2-Diacyl-sn-glycerol + H2O <=> 1-Acylglycerol + Fatty acid (R02687, EC 3.1.1.3). Catalysed by bile salt-stimulated lipase: CEL; pancreatic triacylglycerol lipase: LOC308355413; pancreatic lipase-related protein 1: PNLIPRP1; pancreatic lipase-related protein 2: LOC308355465; patatin-like phospholipase domain-containing protein 2: PNPLA2; endothelial lipase: LIPG.
(3) 1-Acylglycerol <=> Glycerol. 1-Acylglycerol + H2O <=> Glycerol + Fatty acid (R01351, EC 3.1.1.23). Catalysed by abhydrolase domain-containing protein 16A: ABHD16A (308344218).

Glycosaminoglycan biosynthesis, chondroitin sulfate backbone (module M00058, complete in this genome):
(1) (Gal)2 (GlcA)1 (Xyl)1 (Ser)1 <=> (Gal)2 (GalNAc)1 (GlcA)1 (Xyl)1 (Ser)1. Reaction R05929.
(2) (Gal)2 (GalNAc)1 (GlcA)1 (Xyl)1 (Ser)1 <=> (Gal)2 (GalNAc)1 (GlcA)2 (Xyl)1 (Ser)1. UDP-D-glucuronate + G00158 <=> UDP + G00159 (R05931, EC 2.4.1.226). Catalysed by chondroitin polymerizing factor: CHPF (308339370).
(3) (Gal)2 (GalNAc)1 (GlcA)2 (Xyl)1 (Ser)1 <=> (Gal)2 (GalNAc)2 (GlcA)2 (Xyl)1 (Ser)1. UDP-N-acetyl-D-galactosamine + G00159 <=> UDP + G00160 (R05932, EC 2.4.1.175). Catalysed by chondroitin polymerizing factor: CHPF.

UDP-Glc biosynthesis, Glc => UDP-Glc (module M00549, complete in this genome):
(1) alpha-D-Glucose <=> alpha-D-Glucose 6-phosphate. ATP + alpha-D-Glucose <=> ADP + alpha-D-Glucose 6-phosphate (R01786, EC 2.7.1.1). Catalysed by hexokinase: HK3 (308343721), HK2 (308348827), HK1 (308355307), HKDC1 (308355308).
(2) alpha-D-Glucose 6-phosphate <=> D-Glucose 1-phosphate. D-Glucose 1-phosphate <=> alpha-D-Glucose 6-phosphate (R00959, EC 5.4.2.2). Catalysed by phosphoglucomutase: PGM1 (308342291).
(3) D-Glucose 1-phosphate <=> UDP-glucose. Reaction R00289.

Phosphatidylethanolamine (PE) biosynthesis, ethanolamine => PE (module M00092, complete in this genome):
(1) Ethanolamine <=> Ethanolamine phosphate. ATP + Ethanolamine <=> ADP + Ethanolamine phosphate (R01468, EC 2.7.1.82). Catalysed by choline/ethanolamine kinase: CHKB (308347180), CHKA (308351379).
(2) Ethanolamine phosphate <=> CDP-ethanolamine. CTP + Ethanolamine phosphate <=> Diphosphate + CDP-ethanolamine (R02038, EC 2.7.7.14). Catalysed by ethanolamine-phosphate cytidylyltransferase: PCYT2 (308356491).
(3) CDP-ethanolamine <=> Phosphatidylethanolamine. Reaction R02057.

Betaine metabolism, animals, betaine => glycine (module M00974, complete in this genome):
(1) Betaine <=> N,N-Dimethylglycine. Betaine + L-Homocysteine <=> N,N-Dimethylglycine + L-Methionine (R02821, EC 2.1.1.5). Catalysed by betaine-homocysteine S-methyltransferase: LOC308343700 (308343700).
(2) N,N-Dimethylglycine <=> Sarcosine. Reaction R01565.
(3) Sarcosine <=> Glycine. Sarcosine + Tetrahydrofolate + Electron-transferring flavoprotein <=> Glycine + 5,10-Methylenetetrahydrofolate + Reduced electron-transferring flavoprotein (R00611, EC 1.5.8.3). Catalysed by sarcosine dehydrogenase: SARDH (308353118).

GPI-anchor remodeling (module M00983, complete in this genome):
(1) C22970 <=> C22971. Reaction R13398.
(2) C22971 <=> C22963. C22971 + H2O <=> C22963 + Ethanolamine phosphate (R13399, EC 3.1.-.-). Catalysed by ethanolamine phosphate phosphodiesterase: MPPE1 (308354097).
(3) C22963 <=> C22964. C22963 + H2O <=> C22964 + Unsaturated fatty acid (R13394, EC 3.1.1.-). Catalysed by post-GPI attachment to proteins factor 3: PGAP3 (308357599).
(4) C22964 <=> C22965. Reaction R13396.

N-glycan precursor biosynthesis (module M00055, partly present):
(1) Dolichyl phosphate <=> N-Acetyl-D-glucosaminyldiphosphodolichol. Reaction R05969.
(2) N-Acetyl-D-glucosaminyldiphosphodolichol <=> N,N'-Chitobiosyldiphosphodolichol. Reaction R05970.
(3) N,N'-Chitobiosyldiphosphodolichol <=> (GlcNAc)2 (Man)1 (PP-Dol)1. GDP-D-mannose + N,N'-Chitobiosyldiphosphodolichol <=> GDP + G00003 (R05972, EC 2.4.1.142). Catalysed by beta-1,4-mannosyltransferase: ALG1 (308359349).
(4) (GlcNAc)2 (Man)1 (PP-Dol)1 <=> (GlcNAc)2 (Man)2 (PP-Dol)1. GDP-D-mannose + G00003 <=> GDP + G00004 (R05973, EC 2.4.1.132). Catalysed by alpha-1,3/alpha-1,6-mannosyltransferase: ALG2 (308353516).
(5) (GlcNAc)2 (Man)2 (PP-Dol)1 <=> (GlcNAc)2 (Man)3 (PP-Dol)1. GDP-D-mannose + G00004 <=> GDP + G00005 (R06238, EC 2.4.1.257). Catalysed by alpha-1,3/alpha-1,6-mannosyltransferase: ALG2.
(6) (GlcNAc)2 (Man)3 (PP-Dol)1 <=> (GlcNAc)2 (Man)4 (PP-Dol)1. G00005 + GDP-D-mannose <=> G10526 + GDP (R06127, EC 2.4.1.131). Catalysed by alpha-1,2-mannosyltransferase: ALG11 (308339760).
(7) (GlcNAc)2 (Man)4 (PP-Dol)1 <=> (GlcNAc)2 (Man)5 (PP-Dol)1. G10526 + GDP-D-mannose <=> G00006 + GDP (R06128, EC 2.4.1.131). Catalysed by alpha-1,2-mannosyltransferase: ALG11.
(8) (GlcNAc)2 (Man)5 (PP-Dol)1 <=> (GlcNAc)2 (Man)6 (PP-Dol)1. Reaction R06258.
(9) (GlcNAc)2 (Man)6 (PP-Dol)1 <=> (GlcNAc)2 (Man)7 (PP-Dol)1. Dolichyl phosphate D-mannose + G10595 <=> Dolichyl phosphate + G10596 (R06259, EC 2.4.1.259). Catalysed by alpha-1,2-mannosyltransferase: ALG9 (308350519).
(10) (GlcNAc)2 (Man)7 (PP-Dol)1 <=> (GlcNAc)2 (Man)8 (PP-Dol)1. Dolichyl phosphate D-mannose + G10596 <=> Dolichyl phosphate + G10597 (R06260, EC 2.4.1.260). Catalysed by alpha-1,6-mannosyltransferase: ALG12 (308347530).
(11) (GlcNAc)2 (Man)8 (PP-Dol)1 <=> (GlcNAc)2 (Man)9 (PP-Dol)1. Dolichyl phosphate D-mannose + G10597 <=> Dolichyl phosphate + G00007 (R06261, EC 2.4.1.261). Catalysed by alpha-1,2-mannosyltransferase: ALG9.
(12) From the substrate of step 1: Dolichyl phosphate <=> Dolichyl beta-D-glucosyl phosphate. UDP-glucose + Dolichyl phosphate <=> UDP + Dolichyl beta-D-glucosyl phosphate (R01005, EC 2.4.1.117). Catalysed by dolichyl-phosphate beta-glucosyltransferase: ALG5 (308340502).
(13) Dolichyl beta-D-glucosyl phosphate + (GlcNAc)2 (Man)9 (PP-Dol)1 <=> (Glc)1 (GlcNAc)2 (Man)9 (PP-Dol)1. Dolichyl D-glucosyl phosphate + G00007 <=> Dolichyl phosphate + G10598 (R06262, EC 2.4.1.267). Catalysed by alpha-1,3-glucosyltransferase: ALG6 (308341032).
(14) (Glc)1 (GlcNAc)2 (Man)9 (PP-Dol)1 <=> (Glc)2 (GlcNAc)2 (Man)9 (PP-Dol)1. Dolichyl D-glucosyl phosphate + G10598 <=> Dolichyl phosphate + G10599 (R06263, EC 2.4.1.265). Catalysed by alpha-1,3-glucosyltransferase: ALG8 (308351207).
(15) (Glc)2 (GlcNAc)2 (Man)9 (PP-Dol)1 <=> (Glc)3 (GlcNAc)2 (Man)9 (PP-Dol)1. Dolichyl D-glucosyl phosphate + G10599 <=> Dolichyl phosphate + G00008 (R06264, EC 2.4.1.256). Catalysed by alpha-1,2-glucosyltransferase: LOC308348089 (308348089).

Citrate cycle (TCA cycle, Krebs cycle) (module M00009, partly present):
(1) Acetyl-CoA + Oxaloacetate <=> Citrate. Reaction R00351.
(2) Citrate <=> Isocitrate. Citrate <=> cis-Aconitate + H2O (R01325, EC 4.2.1.3). Catalysed by aconitate hydratase: ACO2 (308347601), ACO1 (308353087). Then: Isocitrate <=> cis-Aconitate + H2O (R01900, EC 4.2.1.3). Catalysed by aconitate hydratase: ACO2, ACO1. Alternatively: Citrate <=> Isocitrate (R01324, EC 4.2.1.3). Catalysed by aconitate hydratase: ACO2, ACO1.
(3) Isocitrate <=> 2-Oxoglutarate. Isocitrate + NAD+ <=> 2-Oxoglutarate + CO2 + NADH + H+ (R00709, EC 1.1.1.41). Catalysed by isocitrate dehydrogenase (NAD+): IDH3G (308337691), IDH3A (308345797), IDH3B (308348563), LOC308351883 (308351883).
(4) 2-Oxoglutarate + Enzyme N6-(lipoyl)lysine => [Dihydrolipoyllysine-residue succinyltransferase] S-succinyldihydrolipoyllysine. 2-Oxoglutarate + Thiamin diphosphate <=> 3-Carboxy-1-hydroxypropyl-ThPP + CO2 (R00621, EC 1.2.4.2). Catalysed by 2-oxoglutarate dehydrogenase E1 component: OGDH (308352713), OGDHL (308355492). Then: 3-Carboxy-1-hydroxypropyl-ThPP + Enzyme N6-(lipoyl)lysine <=> [Dihydrolipoyllysine-residue succinyltransferase] S-succinyldihydrolipoyllysine + Thiamin diphosphate (R03316, EC 1.2.4.2). Catalysed by 2-oxoglutarate dehydrogenase E1 component: OGDH, OGDHL. Alternatively: 2-Oxoglutarate + Enzyme N6-(lipoyl)lysine <=> [Dihydrolipoyllysine-residue succinyltransferase] S-succinyldihydrolipoyllysine + CO2 (R01700, EC 1.2.4.2). Catalysed by 2-oxoglutarate dehydrogenase E1 component: OGDH, OGDHL.
(5) [Dihydrolipoyllysine-residue succinyltransferase] S-succinyldihydrolipoyllysine => Succinyl-CoA + Enzyme N6-(dihydrolipoyl)lysine. Reaction R02570.
(6) Enzyme N6-(dihydrolipoyl)lysine <=> Enzyme N6-(lipoyl)lysine. Enzyme N6-(dihydrolipoyl)lysine + NAD+ <=> Enzyme N6-(lipoyl)lysine + NADH + H+ (R07618, EC 1.8.1.4). Catalysed by dihydrolipoyl dehydrogenase: DLD (308352425).
(7) Succinyl-CoA <=> Succinate. GTP + Succinate + CoA <=> GDP + Orthophosphate + Succinyl-CoA (R00432, EC 6.2.1.4). Catalysed by succinyl-CoA synthetase alpha subunit: SUCLG1 (308349242); succinyl-CoA synthetase beta subunit: SUCLA2 (308340581), SUCLG2 (308359231). Alternatively: ITP + Succinate + CoA <=> IDP + Orthophosphate + Succinyl-CoA (R00727, EC 6.2.1.4). Catalysed by succinyl-CoA synthetase alpha subunit: SUCLG1; succinyl-CoA synthetase beta subunit: SUCLA2, SUCLG2.
